# Cardiolipin Biosynthesis CL(22:6(4Z,7Z,10Z,13Z,16Z,19Z)/18:4(6Z,9Z,12Z,15Z)/18:2(9Z,12Z)/22:5(7Z,10Z,13Z,16Z,19Z)) (SMP0709376)

Organism: Rattus norvegicus
Category: Metabolite Pathway / Metabolic

## Summary
Cardiolipin (CL) is an important component of the inner mitochondrial membrane where it constitutes about 20% of the total lipid composition. It is essential for the optimal function of numerous enzymes that are involved in mitochondrial energy metabolism (Wikipedia). Cardiolipin biosynthesis occurs mainly in the mitochondria, but there also exists an alternative synthesis route for CDP-diacylglycerol that takes place in the endoplasmic reticulum. This second route may supplement this pathway. All membrane-localized enzymes are coloured dark green in the image. First, dihydroxyacetone phosphate (or glycerone phosphate) from glycolysis is used by the cytosolic enzyme glycerol-3-phosphate dehydrogenase [NAD(+)] to synthesize sn-glycerol 3-phosphate. Second, the mitochondrial outer membrane enzyme glycerol-3-phosphate acyltransferase esterifies an acyl-group to the sn-1 position of sn-glycerol 3-phosphate to form 1-acyl-sn-glycerol 3-phosphate (lysophosphatidic acid or LPA). Third, the enzyme 1-acyl-sn-glycerol-3-phosphate acyltransferase converts LPA into phosphatidic acid (PA or 1,2-diacyl-sn-glycerol 3-phosphate) by esterifying an acyl-group to the sn-2 position of the glycerol backbone. PA is then transferred to the inner mitochondrial membrane to continue cardiolipin synthesis. Fourth, magnesium-dependent phosphatidate cytidylyltransferase catalyzes the conversion of PA into CDP-diacylglycerol. Fifth, CDP-diacylglycerol--glycerol-3-phosphate 3-phosphatidyltransferase synthesizes phosphatidylglycerophosphate (PGP). Sixth, phosphatidylglycerophosphatase and protein-tyrosine phosphatase dephosphorylates PGP to form phosphatidylglycerol (PG). Last, cardiolipin synthase catalyzes the synthesis of cardiolipin by transferring a phosphatidyl group from a second CDP-diacylglycerol to PG. It requires a divalent metal cation cofactor.

## References
PMID 15057822, PMID 22673903, PMID 15489334, PMID 15632090